Path2Models BMID000000142456: Glycolysis / Gluconeogenesis
Organism: Pseudomonas stutzeri (strain DSM 4166 / CMT.9.A)
38 reactions and 41 genes.
The model assigns no subsystems; reactions are grouped by the KEGG pathway of their KEGG reaction, so a group may be only a fragment of its pathway. Arrows are two-way because the pipeline did not curate directions.

reaction | equation | compartment | EC | gene rule | PMID
MNXR2184_i: D-fructose-1,6-bisphosphate D-glyceraldehyde-3-phosphate-lyase (glycerone-phosphate-forming) | D-fructofuranose 1,6-bisphosphate(4-) <=> D-glyceraldehyde 3-phosphate + glycerone phosphate | intracellular | 4.1.2.13 | PSTAA_4066 | -
MNXR2549_i: D-glyceraldehyde-3-phosphate:NAD+ oxidoreductase (phosphorylating) | H(+) + NADH(2-) + 3-phosphonato-D-glyceroyl phosphate(4-) <=> D-glyceraldehyde 3-phosphate + NAD(+) + phosphate | intracellular | 1.2.1.12, 1.2.1.13, 1.2.1.59 | PSTAA_0545 or PSTAA_2132 or PSTAA_2777 | -
MNXR5115_i: D-glyceraldehyde-3-phosphate aldose-ketose-isomerase | glycerone phosphate <=> D-glyceraldehyde 3-phosphate | intracellular | 5.3.1.1 | PSTAA_3479 | -
MNXR2550_i: D-glyceraldehyde-3-phosphate:NADP+ oxidoreductase (phosphorylating) | H(+) + 3-phosphonato-D-glyceroyl phosphate(4-) + NADPH <=> NADP(+) + D-glyceraldehyde 3-phosphate + phosphate | intracellular | 1.2.1.13, 1.2.1.59 | PSTAA_0545 or PSTAA_2132 or PSTAA_2777 | -
MNXR658_i: Acetaldehyde:NADP+ oxidoreductase | H2O + NADP(+) + acetaldehyde <=> 2 H(+) + acetate + NADPH | intracellular | 1.2.1.3, 1.2.1.4, 1.2.1.5 | PSTAA_2103 or PSTAA_3772 or PSTAA_3997 | -
MNXR657_i: Acetaldehyde:NAD+ oxidoreductase | H2O + acetaldehyde + NAD(+) <=> 2 H(+) + NADH(2-) + acetate | intracellular | 1.17.1.4, 1.2.1.18, 1.2.1.19, 1.2.1.21, 1.2.1.22, 1.2.1.24, 1.2.1.28, 1.2.1.3, 1.2.1.31, 1.2.1.32, 1.2.1.36, 1.2.1.39, 1.2.1.41, 1.2.1.46, 1.2.1.47, 1.2.1.48, 1.2.1.5, 1.2.1.69, 1.2.1.8, 1.5.1.12 | PSTAA_2103 or PSTAA_3772 or PSTAA_3997 | -
MNXR453_i: Acetate:CoA ligase (AMP-forming) | diphosphate(3-) + AMP + acetyl-CoA(4-) <=> CoA + acetate + ATP | intracellular | 6.2.1.1 | PSTAA_1737 | -
MNXR9724_i: Acetate:CoA ligase (ADP-forming) | CoA + acetate + ATP <=> acetyl-CoA(4-) + ADP + phosphate | intracellular | 6.2.1.13 | PSTAA_1737 | -
MNXR15075_i: acetyl-CoA:enzyme N6-(dihydrolipoyl)lysine S-acetyltransferase | dihydrolipoylprotein + acetyl-CoA(4-) <=> CoA + [Dihydrolipoyllysine-residue acetyltransferase] S-acetyldihydrolipoyllysine | intracellular | 2.3.1.12 | PSTAA_3947 or PSTAA_1903 or PSTAA_3014 or PSTAA_3016 or PSTAA_3946 | -
MNXR59470_i: R03270 | H(+) + [Dihydrolipoyllysine-residue acetyltransferase] S-acetyldihydrolipoyllysine + Thiamine diphosphate <=> 2-Hydroxyethyl-ThPP + Enzyme N6-(lipoyl)lysine | intracellular | 1.2.4.1 | PSTAA_3014 or PSTAA_3016 or PSTAA_3946 or PSTAA_1903 or PSTAA_3947 | -
MNXR59103_i: pyruvate:thiamin diphosphate acetaldehydetransferase (decarboxylating) | H(+) + H(+) + pyruvate + Thiamine diphosphate <=> CO(2) + 2-Hydroxyethyl-ThPP | intracellular | 1.2.4.1, 2.2.1.6, 4.1.1.1 | PSTAA_3014 or PSTAA_3016 or PSTAA_3946 or PSTAA_3420 or PSTAA_3421 or PSTAA_1903 or PSTAA_3947 | -
MNXR4383_i: ATP:oxaloacetate carboxy-lyase (transphosphorylating;phosphoenolpyruvate-forming) | CO(2) + ADP + phosphoenolpyruvate <=> ATP + oxaloacetate | intracellular | 4.1.1.49 | PSTAA_0346 or PSTAA_2867 | -
MNXR55831_i: GTP:oxaloacetate carboxy-lyase (adding GTP;phosphoenolpyruvate-forming) | H(+) + oxaloacetate + GTP <=> CO(2) + GDP(2-) + phosphoenolpyruvate | intracellular | 4.1.1.32 | PSTAA_0346 or PSTAA_2867 | -
MNXR56605_i: pyruvate:ferredoxin 2-oxidoreductase (CoA-acetylating) | H(+) + CO(2) + reduced ferredoxin + acetyl-CoA(4-) <=> CoA + oxidized ferredoxin + pyruvate | intracellular | 1.2.7.-, 1.2.7.1 | PSTAA_1903 or PSTAA_3014 or PSTAA_3016 or PSTAA_3946 or PSTAA_3947 | -
MNXR4545_i: ATP:pyruvate 2-O-phosphotransferase | pyruvate + ATP <=> H(+) + ADP + phosphoenolpyruvate | intracellular | 2.7.1.40 | PSTAA_1111 or PSTAA_3283 or PSTAA_3197 or PSTAA_2070 | -
MNXR1898_i: 2-phospho-D-glycerate hydro-lyase (phosphoenolpyruvate-forming) | H2O + phosphoenolpyruvate <=> 2-phospho-D-glycerate | intracellular | 4.2.1.11 | PSTAA_1580 | -
MNXR4195_i: 2-Phospho-D-glycerate 2,3-phosphomutase | 3-phospho-D-glycerate <=> 2-phospho-D-glycerate | intracellular | 5.4.2.1, 5.4.2.4 | PSTAA_4232 | -
MNXR57656_i: ITP:oxaloacetate carboxy-lyase (adding ITP; phosphoenolpyruvate-forming) | H(+) + CO(2) + phosphoenolpyruvate + IDP <=> ITP(3-) + oxaloacetate | intracellular | 4.1.1.32, 4.1.1.49 | PSTAA_0346 or PSTAA_2867 | -
MNXR60456_i: enzyme N6-(dihydrolipoyl)lysine:NAD+ oxidoreductase | H(+) + NADH(2-) + Enzyme N6-(lipoyl)lysine <=> dihydrolipoylprotein + NAD(+) | intracellular | 1.8.1.4 | PSTAA_1903 or PSTAA_1901 or PSTAA_1902 or PSTAA_3014 or PSTAA_3016 or PSTAA_3946 or PSTAA_3947 | -
MNXR648_i: ethanol:NAD+ oxidoreductase | H(+) + NADH(2-) + acetaldehyde <=> ethanol + NAD(+) | intracellular | 1.1.1.1, 1.1.1.6, 1.1.1.71, 1.1.1.78 | PSTAA_0825 or PSTAA_1587 or PSTAA_4306 or PSTAA_2293 or PSTAA_2299 or PSTAA_3020 | -
MNXR59803_i: ethanol:cytochrome c oxidoreductase | 2 H(+) + 2 ferrocytochrome c + acetaldehyde <=> 2 ferricytochrome c + ethanol | intracellular | 1.1.2.8 | PSTAA_2293 or PSTAA_2299 or PSTAA_3020 or PSTAA_0825 or PSTAA_1587 or PSTAA_4306 | -
MNXR649_i: Ethanol:NADP+ oxidoreductase | H(+) + NADPH + acetaldehyde <=> ethanol + NADP(+) | intracellular | 1.1.1.1, 1.1.1.184, 1.1.1.191, 1.1.1.2, 1.1.1.21, 1.1.1.215, 1.1.1.263, 1.1.1.265, 1.1.1.283, 1.1.1.71, 1.1.1.72, 1.1.1.79, 1.1.1.91 | PSTAA_0825 or PSTAA_1587 or PSTAA_2293 or PSTAA_2299 or PSTAA_3020 or PSTAA_4306 | -
MNXR61040_i: ethanol:cytochrome c oxidoreductase | 2 H(+) + 2 a reduced cytochrome cL + acetaldehyde <=> ethanol + 2 Cytochrome cL | intracellular | 1.1.2.7 | PSTAA_0825 or PSTAA_1587 or PSTAA_2293 or PSTAA_2299 or PSTAA_3020 or PSTAA_4306 | -
MNXR39694_i: ATP:D-fructose-6-phosphate 1-phosphotransferase | H(+) + D-fructofuranose 1,6-bisphosphate(4-) + ADP <=> ATP + beta-D-fructofuranose 6-phosphate(2-) | intracellular | 2.7.1.11 | PSTAA_2513 or PSTAA_0377 | -
MNXR39683_i: D-Fructose-1,6-bisphosphate 1-phosphohydrolase | H2O + D-fructofuranose 1,6-bisphosphate(4-) <=> beta-D-fructofuranose 6-phosphate(2-) + phosphate | intracellular | 3.1.3.11 | PSTAA_0377 or PSTAA_2513 | -
MNXR35757_i: alpha-D-Glucose 6-phosphate ketol-isomerase | beta-D-fructofuranose 6-phosphate(2-) <=> alpha-D-glucose 6-phosphate(2-) | intracellular | 5.3.1.9 | PSTAA_3462 | -
MNXR34277_i: alpha-D-Glucose 1-phosphate 1,6-phosphomutase | alpha-D-glucose 6-phosphate(2-) <=> alpha-D-glucose 1-phosphate(2-) | intracellular | 5.4.2.10, 5.4.2.2, 5.4.2.5, 5.4.2.6, 5.4.2.8 | PSTAA_0523 or PSTAA_4304 | -
MNXR6501_i: alpha-D-Glucose 6-phosphate ketol-isomerase | alpha-D-glucose 6-phosphate(2-) <=> beta-D-glucose 6-phosphate(2-) | intracellular | 5.1.3.15, 5.3.1.9 | PSTAA_3462 or PSTAA_4259 | -
MNXR31472_i: D-glucose-6-phosphate aldose-ketose-isomerase | beta-D-fructofuranose 6-phosphate(2-) <=> beta-D-glucose 6-phosphate(2-) | intracellular | 5.3.1.9 | PSTAA_3462 | -
MNXR5673_i: ATP:beta-D-glucose 6-phosphotransferase | H(+) + beta-D-glucose 6-phosphate(2-) + ADP <=> beta-D-glucose + ATP | intracellular | 2.7.1.1, 2.7.1.2 | PSTAA_2551 or PSTAA_3595 | -
MNXR14975_i: Polyphosphate:D-glucose 6-phosphotransferase | beta-D-glucose + an oligophosphate <=> an oligophosphate + beta-D-glucose 6-phosphate(2-) | intracellular | 2.7.1.63 | PSTAA_2551 or PSTAA_3595 | -
MNXR14977_i: Polyphosphate:D-glucose 6-phosphotransferase | an oligophosphate + alpha-D-glucose <=> an oligophosphate + alpha-D-glucose 6-phosphate(2-) | intracellular | 2.7.1.63 | PSTAA_2551 or PSTAA_3595 | -
MNXR14890_i: ATP:alpha-D-glucose 6-phosphotransferase | H(+) + alpha-D-glucose 6-phosphate(2-) + ADP <=> ATP + alpha-D-glucose | intracellular | 2.7.1.1, 2.7.1.2 | PSTAA_2551 or PSTAA_3595 | -
MNXR14892_i: alpha-D-Glucose 6-phosphate phosphohydrolase | H2O + alpha-D-glucose 6-phosphate(2-) <=> phosphate + alpha-D-glucose | intracellular | 3.1.3.9 | PSTAA_2551 or PSTAA_3595 | -
MNXR18584_i: ADP:D-glucose 6-phosphotransferase | H(+) + AMP + alpha-D-glucose 6-phosphate(2-) <=> ADP + alpha-D-glucose | intracellular | 2.7.1.147 | PSTAA_2551 or PSTAA_3595 | -
MNXR18585_i: ADP:D-glucose 6-phosphotransferase | H(+) + AMP + beta-D-glucose 6-phosphate(2-) <=> beta-D-glucose + ADP | intracellular | 2.7.1.147 | PSTAA_2551 or PSTAA_3595 | -
MNXR39702_i: ADP:D-fructose-6-phosphate 1-phosphotransferase | H(+) + AMP + D-fructofuranose 1,6-bisphosphate(4-) <=> ADP + beta-D-fructofuranose 6-phosphate(2-) | intracellular | 2.7.1.146 | PSTAA_0377 or PSTAA_2513 | -
MNXR4189_i: ATP:3-phospho-D-glycerate 1-phosphotransferase | 3-phosphonato-D-glyceroyl phosphate(4-) + ADP <=> 3-phospho-D-glycerate + ATP | intracellular | 2.7.2.3 | PSTAA_4069 | -

Genes: PSTAA_4066, PSTAA_2103, PSTAA_3772, PSTAA_3997, PSTAA_0825, PSTAA_1587, PSTAA_4306, PSTAA_2293, PSTAA_2299, PSTAA_3020, PSTAA_3014, PSTAA_3016, PSTAA_3946, PSTAA_3420, PSTAA_3421, PSTAA_1903, PSTAA_3947, PSTAA_1111, PSTAA_3283, PSTAA_3197, PSTAA_2070, PSTAA_1580, PSTAA_4232, PSTAA_0545, PSTAA_2132, PSTAA_2777, PSTAA_3479, PSTAA_2513, PSTAA_0377, PSTAA_3462, PSTAA_0523, PSTAA_4304, PSTAA_2551, PSTAA_3595, PSTAA_4259, PSTAA_1901, PSTAA_1902, PSTAA_4069, PSTAA_0346, PSTAA_2867, PSTAA_1737